# Butanoate metabolism - Thalassolituus oleivorans R6-15
KEGG pathway tor00650
Organism: Thalassolituus oleivorans R6-15 (Prokaryotes > Bacteria > other Gammaproteobacteria > Thalassolituus)
Genes are placed on KEGG's reference pathway by orthology. The organism may not use every step.
Class: Metabolism > Carbohydrate metabolism

Reactions
  Acetyl-CoA <=> Acetoacetyl-CoA. 2 Acetyl-CoA <=> CoA + Acetoacetyl-CoA (R00238, EC 2.3.1.9). Catalysed by acetyl-CoA C-acetyltransferase: R615_13830, R615_14245, R615_11265, R615_16580.
  Succinate semialdehyde => Succinate. Succinate semialdehyde + NAD+ + H2O <=> Succinate + NADH + H+ (R00713, EC 1.2.1.16). Catalysed by succinate-semialdehyde dehydrogenase / glutarate-semialdehyde dehydrogenase: R615_09915.
  Succinate semialdehyde => Succinate. Succinate semialdehyde + NADP+ + H2O <=> Succinate + NADPH + H+ (R00714, EC 1.2.1.16, 1.2.1.79). Catalysed by succinate-semialdehyde dehydrogenase / glutarate-semialdehyde dehydrogenase: R615_09915.
  Succinate <=> Fumarate. Quinone + Succinate <=> Hydroquinone + Fumarate (R02164, EC 1.3.5.1). Catalysed by succinate dehydrogenase flavoprotein subunit: sdhA (R615_10010); succinate dehydrogenase iron-sulfur subunit: sdhB (R615_10005); succinate dehydrogenase cytochrome b subunit: R615_10020; succinate dehydrogenase membrane anchor subunit: R615_10015.
  Pyruvate => (S)-2-Acetolactate. (S)-2-Acetolactate + CO2 <=> 2 Pyruvate (R00226, EC 2.2.1.6). Catalysed by acetolactate synthase I/II/III large subunit: R615_03390; acetolactate synthase I/III small subunit: R615_03395.
  Crotonoyl-CoA <=> (S)-3-Hydroxybutanoyl-CoA. (S)-3-Hydroxybutanoyl-CoA <=> Crotonoyl-CoA + H2O (R03026, EC 4.2.1.17). Catalysed by 3-hydroxyacyl-CoA dehydrogenase / enoyl-CoA hydratase / 3-hydroxybutyryl-CoA epimerase: R615_13825; 3-hydroxyacyl-CoA dehydrogenase / enoyl-CoA hydratase / 3-hydroxybutyryl-CoA epimerase / enoyl-CoA isomerase: fadB (R615_11675).
  (S)-3-Hydroxybutanoyl-CoA <=> Acetoacetyl-CoA. (S)-3-Hydroxybutanoyl-CoA + NAD+ <=> Acetoacetyl-CoA + NADH + H+ (R01975, EC 1.1.1.35). Catalysed by 3-hydroxyacyl-CoA dehydrogenase / enoyl-CoA hydratase / 3-hydroxybutyryl-CoA epimerase: R615_13825; 3-hydroxyacyl-CoA dehydrogenase / enoyl-CoA hydratase / 3-hydroxybutyryl-CoA epimerase / enoyl-CoA isomerase: fadB; 3-hydroxyacyl-CoA dehydrogenase: R615_03795.
  (S)-3-Hydroxybutanoyl-CoA <=> (R)-3-Hydroxybutanoyl-CoA (R03276, EC 5.1.2.3). Catalysed by 3-hydroxyacyl-CoA dehydrogenase / enoyl-CoA hydratase / 3-hydroxybutyryl-CoA epimerase: R615_13825; 3-hydroxyacyl-CoA dehydrogenase / enoyl-CoA hydratase / 3-hydroxybutyryl-CoA epimerase / enoyl-CoA isomerase: fadB.
  (R)-3-Hydroxybutanoyl-CoA <=> Acetoacetyl-CoA. (R)-3-Hydroxybutanoyl-CoA + NADP+ <=> Acetoacetyl-CoA + NADPH + H+ (R01977, EC 1.1.1.36). Catalysed by acetoacetyl-CoA reductase: R615_09170.
  (R)-3-Hydroxybutanoyl-CoA <=> Crotonoyl-CoA. (R)-3-Hydroxybutanoyl-CoA <=> Crotonoyl-CoA + H2O (R03027, EC 4.2.1.55). Catalysed by 3-hydroxybutyryl-CoA dehydratase: R615_09505.
  (R)-3-Hydroxybutanoyl-CoA <=> Poly-beta-hydroxybutyrate. n (R)-3-Hydroxybutanoyl-CoA <=> Poly-beta-hydroxybutyrate + n CoA (R04254, EC 2.3.1.304). Catalysed by poly[(R)-3-hydroxyalkanoate] polymerase subunit PhaC: R615_06110.
  Poly-beta-hydroxybutyrate <=> (R)-3-((R)-3-Hydroxybutanoyloxy)butanoate. Poly-beta-hydroxybutyrate + H2O <=> Poly[(R)-3-hydroxybutanoate]x + (R)-3-((R)-3-Hydroxybutanoyloxy)butanoate (R05118, EC 3.1.1.75). Catalysed by poly(3-hydroxybutyrate) depolymerase: R615_16595.
  Glutaconyl-1-CoA => Crotonoyl-CoA. Glutaconyl-1-CoA <=> Crotonoyl-CoA + CO2 (R03028, EC 1.3.8.6, 7.2.4.5). Catalysed by carboxybiotin decarboxylase: R615_04180.
